# Inositol phosphate metabolism - Escherichia coli K-12 DH10B
KEGG pathway ecd00562
Organism: Escherichia coli K-12 DH10B (Prokaryotes > Bacteria > Enterobacteria > Escherichia)
Projected from a reference pathway through KEGG orthologs, so not all of it need apply to this organism.
Class: Metabolism > Carbohydrate metabolism

Reactions:
- 1D-myo-Inositol 3-phosphate => myo-Inositol. 1D-myo-Inositol 3-phosphate + H2O <=> myo-Inositol + Orthophosphate (R01187, EC 3.1.3.25). Catalysed by myo-inositol-1(or 4)-monophosphatase: suhB (ECDH10B_2700).
- Inositol 1-phosphate => myo-Inositol. Inositol 1-phosphate + H2O <=> myo-Inositol + Orthophosphate (R01185, EC 3.1.3.25). Catalysed by myo-inositol-1(or 4)-monophosphatase: suhB.
- Glycerone phosphate => D-Glyceraldehyde 3-phosphate. D-Glyceraldehyde 3-phosphate <=> Glycerone phosphate (R01015, EC 5.3.1.1). Catalysed by triosephosphate isomerase (TIM): tpiA (ECDH10B_4108).
- myo-Inositol 4-phosphate => myo-Inositol. myo-Inositol 4-phosphate + H2O <=> myo-Inositol + Orthophosphate (R01186, EC 3.1.3.25). Catalysed by myo-inositol-1(or 4)-monophosphatase: suhB.
- Phytic acid => Inositol 1,2,3,5,6-pentakisphosphate. Phytic acid + H2O <=> Inositol 1,2,3,5,6-pentakisphosphate + Orthophosphate (R03372, EC 3.1.3.26). Catalysed by 4-phytase / acid phosphatase: appA (ECDH10B_1050).
